EMBL GEMs Bifidobacterium pseudolongum PV8 2: Carbohydrates and related molecules
Organism: Bifidobacterium pseudolongum PV8 2
5 reactions and 4 genes.
The model file names no subsystems; reactions are grouped by the subsystem or pathway that their identifiers have in BiGG, VMH, KEGG or MetaCyc, so a group may be only a fragment of its pathway.

1. Alpha amylase (AAMYL_1), EC 3.2.1.1
   Starch => Dextrin  (extracellular space)
   Genes: WP_081277558.1

2. Arabinose reductase (ARABRr), EC 1.1.1.2, 1.1.1.21
   L-Arabinose + H+ + Nicotinamide adenine dinucleotide phosphate - reduced <=> Nicotinamide adenine dinucleotide phosphate + L Arabinitol  (cytosol)
   Genes: WP_022857706.1

3. Inositol catabolic reactions  lumped (INSCR)
   ATP + 2-Inosose => ADP + Dihydroxyacetone phosphate + 2 H+ + Malonate semialdehyde  (cytosol)

4. Alpha N arabinofuranosidase (LAAF)
   3 H2O + Alpha L Arabinan => 3 L-Arabinose  (extracellular space)
   Genes: WP_039170757.1

5. Maltodextrin glucosidase  dextrin (MLTG6)
   2 H2O + Dextrin => 2 D-Glucose  (cytosol)
   Genes: WP_039172726.1